Cefamandole Action Pathway (PW176959)

Organism: Escherichia coli
Category: Drug Action

Description:
Cefamandole is a 1-β methyl-carbapenem that is structurally related to beta-lactam antibiotics.5 It was first authorized for use in the US in November 2001 and in Europe in April 2002. Shown to be effective against a wide range of Gram-positive and Gram-negative aerobic and anaerobic bacteria, ertapenem is used to treat various bacterial infections. Cefamandole exhibits a bactericidal mode of action. It works by binding to and inhibiting bacterial penicillin-binding proteins (PBPs).5 In Escherichia coli, it has a strong affinity toward PBPs 1a, 1b, 2, 3, 4 and 5 with preferential binding to PBPs 2 and 3.5 Upon binding to PBPs, ertapenem inhibits bacterial cell wall synthesis by interfering with the lengthening and strengthening of the peptidoglycan portion of the cell wall, thereby inhibiting cell wall synthesis.

References:
PMID 29126136, PMID 32119447